Propanoate metabolism in Escherichia coli p0305293 2
Subsystem of AGORA2 Escherichia coli p0305293 2, a genome-scale metabolic model of Escherichia coli p0305293 2, version 2.01. It holds 11 reactions and 13 genes.

1. Acetoacetyl Coenzyme A:Acetate Coa-Transferase (AACOAT), EC 6.2.1.16
   Acetoacetate + ATP + Coenzyme A → Acetoacetyl-CoA + AMP + Diphosphate  (cytosol)
   Genes: unknown gene and ECP03052932_RS12030
   Rhea 16120; KEGG R01357; MetaNetX MNXR95136

2. Methylmalonyl-CoA mutase (MMM2r), EC 5.4.99.2
   Succinyl-CoA ⇌ (R)-methylmalonyl-CoA(5-)  (cytosol)
   Genes: ECP03052932_RS17625
   MetaNetX MNXR3604

3. 2-Oxobutanoate formate lyase (OBTFL), EC 2.3.1.54
   2-Oxobutanoate + Coenzyme A → Formate + Propanoyl-CoA  (cytosol)
   Genes: (ECP03052932_RS06255 or ECP03052932_RS19200 or ECP03052932_RS23360) or ECP03052932_RS19200
   MetaNetX MNXR3938

4. 2-Methylcitrate Synthase (MCITS), EC 2.3.3.5
   Water + Oxaloacetate + Propanoyl-CoA → 2-methylcitrate(3-) + Coenzyme A + proton  (cytosol)
   Genes: ECP03052932_RS03425
   Rhea 23783; KEGG R00931; MetaNetX MNXR101417

5. 2-methylcitrate dehydratase (MCITD), EC 4.2.1.79
   2-methylcitrate(3-) → (Z)-but-2-ene-1,2,3-tricarboxylate + Water  (cytosol)
   Genes: ECP03052932_RS03430
   MetaNetX MNXR33677

6. 2-methylisocitrate dehydratase (MICITD), EC 4.2.1.99
   (Z)-but-2-ene-1,2,3-tricarboxylate + Water → (2S,3R)-3-hydroxybutane-1,2,3-tricarboxylate  (cytosol)

7. methylisocitrate lyase (MCITL2), EC 4.1.3.30
   (2S,3R)-3-hydroxybutane-1,2,3-tricarboxylate ⇌ Pyruvate + Succinate  (cytosol)
   Genes: ECP03052932_RS03420
   MetaNetX MNXR3442

8. Phosphate acetyltransferase (PTA2), EC 2.3.1.8
   hydrogenphosphate + Propanoyl-CoA → Coenzyme A + Propanoyl phosphate  (cytosol)
   Genes: ECP03052932_RS14405
   MetaNetX MNXR4501

9. Propionate kinase (PPAKr), EC 2.7.2.1
   ADP + Propanoyl phosphate ⇌ ATP + Propionate  (cytosol)
   Genes: (ECP03052932_RS19205 or ECP03052932_RS14400) or ECP03052932_RS19205
   MetaNetX MNXR4375

10. Acetate Coenzyme A Ligase (ADP-Forming) (ACCOAL), EC 6.2.1.13
   ATP + Coenzyme A + Propionate → ADP + hydrogenphosphate + Propanoyl-CoA  (cytosol)
   Genes: ECP03052932_RS23930 and ECP03052932_RS03435
   MetaNetX MNXR95221

11. Acetyl Coenzyme A Synthase (Propionate) (ACS2), EC 6.2.1.17
   ATP + Coenzyme A + Propionate → AMP + Propanoyl-CoA + Diphosphate  (cytosol)
   Genes: ECP03052932_RS03435
   MetaNetX MNXR95222

Genes: ECP03052932_RS12030, ECP03052932_RS23930, ECP03052932_RS03435, ECP03052932_RS03430, ECP03052932_RS03420, ECP03052932_RS03425, ECP03052932_RS17625, ECP03052932_RS06255, ECP03052932_RS19200, ECP03052932_RS23360, ECP03052932_RS19205, ECP03052932_RS14400, ECP03052932_RS14405